One subsystem of AGORA 1.03 Enterococcus gallinarum EG2, a genome-scale metabolic model of Enterococcus gallinarum EG2: 8 reactions and 17 genes.

reaction | equation | compartment | EC | gene rule | PMID
galactose-6-phosphate isomerase | 6-Phospho-D-galactose ⇌ D-Tagatose 6-phosphate | cytosol | - | g.2381.peg.1206 | -
b-galactosidase | H2O + Lactose → D-Galactose + D-glucose | cytosol | 3.2.1.108, 3.2.1.23 | ((g.2381.peg.1345 or g.2381.peg.2695 or g.2381.peg.2397 or g.2381.peg.855 or g.2381.peg.996 or g.2381.peg.2312 or g.2381.peg.2359)) or ((g.2381.peg.1345 or g.2381.peg.855 or g.2381.peg.2397 or g.2381.peg.2695 or g.2381.peg.2312 or g.2381.peg.2359 or g.2381.peg.996)) | -
Galactokinase | ATP + D-Galactose → ADP + (2R,3R,4S,5R,6R)-3,4,5-trihydroxy-6-(hydroxymethyl)oxan-2-yl phosphate + H+ | cytosol | - | g.2381.peg.207 | -
Galactose-1-Phosphate Uridylyltransferase | (2R,3R,4S,5R,6R)-3,4,5-trihydroxy-6-(hydroxymethyl)oxan-2-yl phosphate + H+ + UTP ⇌ Diphosphate + UDP-D-galactose(2-) | cytosol | 2.7.7.10, 2.7.7.64 | g.2381.peg.480 | -
UDPglucose 4-Epimerase | UDPglucose ⇌ UDP-D-galactose(2-) | cytosol | 5.1.3.2 | g.2381.peg.779 or g.2381.peg.484 | -
UDPglucose-Hexose-1-Phosphate Uridylyltransferase | (2R,3R,4S,5R,6R)-3,4,5-trihydroxy-6-(hydroxymethyl)oxan-2-yl phosphate + UDPglucose ⇌ D-Glucose 1-phosphate + UDP-D-galactose(2-) | cytosol | 2.7.7.12 | - | -
UTP-Glucose-1-Phosphate Uridylyltransferase | D-Glucose 1-phosphate + H+ + UTP ⇌ Diphosphate + UDPglucose | cytosol | - | g.2381.peg.2608 or g.2381.peg.2081 | -
Tagatose-bisphosphate aldolase | D-Tagatose 1,6-biphosphate ⇌ Dihydroxyacetone phosphate + Glyceraldehyde 3-phosphate | cytosol | 4.1.2.40 | g.2381.peg.2304 or g.2381.peg.405 or g.2381.peg.531 | -

Subsystem: Galactose metabolism